A KEGG organism pathway
Organism: Wolbachia endosymbiont of Brugia pahangi (Prokaryotes > Bacteria > Alphaproteobacteria > Wolbachia)
Derived from the reference map by orthology, which does not show that the pathway is active here.

## Reaction sequence 1
Step 1: UDP => dUDP. dUDP + Thioredoxin disulfide + H2O <=> Thioredoxin + UDP (R02018, EC 1.17.4.1). Catalysed by ribonucleoside-diphosphate reductase alpha chain: WBP_0815; ribonucleoside-diphosphate reductase beta chain: WBP_0577.
Step 2: dUDP <=> dUTP. ATP + dUDP <=> ADP + dUTP (R02331, EC 2.7.4.6). Catalysed by nucleoside-diphosphate kinase: WBP_0853.
Step 3: dUTP => dUMP. dUTP + H2O <=> dUMP + Diphosphate (R02100, EC 3.6.1.23). Catalysed by dUTP diphosphatase: dut (WBP_0410).
Step 4: dUMP => dTMP. 5,10-Methylenetetrahydrofolate + dUMP + NADPH + H+ <=> Tetrahydrofolate + dTMP + NADP+ (R06613, EC 2.1.1.148). Catalysed by thymidylate synthase (FAD): thyX (WBP_0883).
Step 5: dTMP => dTDP. ATP + dTMP <=> ADP + dTDP (R02094, EC 2.7.4.9). Catalysed by dTMP kinase: tmk (WBP_0657).
Step 6: dTDP <=> dTTP. ATP + dTDP <=> ADP + dTTP (R02093, EC 2.7.4.6). Catalysed by nucleoside-diphosphate kinase: WBP_0853.

## Reaction sequence 2
Step 1: UMP <=> UDP. ATP + UMP <=> ADP + UDP (R00158, EC 2.7.4.22). Catalysed by uridylate kinase: pyrH (WBP_1053).
Step 2: UDP <=> UTP. ATP + UDP <=> ADP + UTP (R00156, EC 2.7.4.6). Catalysed by nucleoside-diphosphate kinase: WBP_0853.
Step 3: UTP => CTP. ATP + UTP + Ammonia <=> ADP + Orthophosphate + CTP (R00571, EC 6.3.4.2). Catalysed by CTP synthase: pyrG (WBP_0498). Alternatively: ATP + UTP + L-Glutamine + H2O <=> ADP + Orthophosphate + CTP + L-Glutamate (R00573, EC 6.3.4.2). Catalysed by CTP synthase: pyrG.
Step 4: CTP <=> CDP. ATP + CDP <=> ADP + CTP (R00570, EC 2.7.4.6). Catalysed by nucleoside-diphosphate kinase: WBP_0853.

## Reaction sequence 3
Step 1: ADP => dADP. dADP + Thioredoxin disulfide + H2O <=> Thioredoxin + ADP (R02017, EC 1.17.4.1). Catalysed by ribonucleoside-diphosphate reductase alpha chain: WBP_0815; ribonucleoside-diphosphate reductase beta chain: WBP_0577.
Step 2: dADP => dATP. ATP + dADP <=> ADP + dATP (R01137, EC 2.7.4.6). Catalysed by nucleoside-diphosphate kinase: WBP_0853.
Step 3: New starting compound: GDP => dGDP. dGDP + Thioredoxin disulfide + H2O <=> GDP + Thioredoxin (R02019, EC 1.17.4.1). Catalysed by ribonucleoside-diphosphate reductase alpha chain: WBP_0815; ribonucleoside-diphosphate reductase beta chain: WBP_0577.
Step 4: dGDP => dGTP. ATP + dGDP <=> ADP + dGTP (R01857, EC 2.7.4.6). Catalysed by nucleoside-diphosphate kinase: WBP_0853.
Step 5: New starting compound: CDP => dCDP. dCDP + Thioredoxin disulfide + H2O <=> Thioredoxin + CDP (R02024, EC 1.17.4.1). Catalysed by ribonucleoside-diphosphate reductase alpha chain: WBP_0815; ribonucleoside-diphosphate reductase beta chain: WBP_0577.
Step 6: dCDP <=> dCTP. ATP + dCDP <=> ADP + dCTP (R02326, EC 2.7.4.6). Catalysed by nucleoside-diphosphate kinase: WBP_0853.
Step 7: New starting compound: UDP => dUDP. Reaction R02018 (WBP_0815, WBP_0577), as in step 1 of reaction sequence 1.
Step 8: dUDP <=> dUTP. Reaction R02331 (WBP_0853), as in step 2 of reaction sequence 1.

## Reaction sequence 4
Step 1: L-Glutamine => Carbamoyl phosphate. 2 ATP + L-Glutamine + HCO3- + H2O <=> 2 ADP + Orthophosphate + L-Glutamate + Carbamoyl phosphate (R00575, EC 6.3.5.5). Catalysed by carbamoyl-phosphate synthase large subunit: carB (WBP_0197); carbamoyl-phosphate synthase small subunit: carA (WBP_0760).
Step 2: Carbamoyl phosphate => N-Carbamoyl-L-aspartate. Carbamoyl phosphate + L-Aspartate <=> Orthophosphate + N-Carbamoyl-L-aspartate (R01397, EC 2.1.3.2). Catalysed by aspartate carbamoyltransferase catalytic subunit: pyrB (WBP_0370).
Step 3: N-Carbamoyl-L-aspartate <=> (S)-Dihydroorotate. (S)-Dihydroorotate + H2O <=> N-Carbamoyl-L-aspartate (R01993, EC 3.5.2.3). Catalysed by dihydroorotase: pyrC (WBP_0290).
Step 4: (S)-Dihydroorotate <=> Orotate. (S)-Dihydroorotate + Quinone <=> Orotate + Hydroquinone (R01868, EC 1.3.5.2). Catalysed by dihydroorotate dehydrogenase: pyrD (WBP_0074).
Step 5: Orotate + 5-Phospho-alpha-D-ribose 1-diphosphate <=> Orotidine 5'-phosphate. Orotidine 5'-phosphate + Diphosphate <=> Orotate + 5-Phospho-alpha-D-ribose 1-diphosphate (R01870, EC 2.4.2.10). Catalysed by orotate phosphoribosyltransferase: pyrE (WBP_1040).
Step 6: Orotidine 5'-phosphate => UMP. Orotidine 5'-phosphate <=> UMP + CO2 (R00965, EC 4.1.1.23). Catalysed by orotidine-5'-phosphate decarboxylase: pyrF (WBP_1033).

## Further reactions
UMP => Uridine. UMP + H2O <=> Uridine + Orthophosphate (R00963, EC 3.1.3.5). Catalysed by 5'/3'-nucleotidase: surE (WBP_0142).
dUMP => dUDP. ATP + dUMP <=> ADP + dUDP (R02098, EC 2.7.4.9). Catalysed by dTMP kinase: tmk.
dUMP => Deoxyuridine. dUMP + H2O <=> Deoxyuridine + Orthophosphate (R02102, EC 3.1.3.5). Catalysed by 5'/3'-nucleotidase: surE.
dTMP => Thymidine. dTMP + H2O <=> Thymidine + Orthophosphate (R01569, EC 3.1.3.5). Catalysed by 5'/3'-nucleotidase: surE.
dTTP => dTMP. dTTP + H2O <=> dTMP + Diphosphate (R11323, EC 3.6.1.-). Catalysed by nucleoside triphosphate pyrophosphatase: maf (WBP_0534).
UTP => UMP. UTP + H2O <=> UMP + Diphosphate (R00662, EC 3.6.1.-). Catalysed by nucleoside triphosphate pyrophosphatase: maf.
CTP => CMP. CTP + H2O <=> CMP + Diphosphate (R00515, EC 3.6.1.-). Catalysed by nucleoside triphosphate pyrophosphatase: maf.
CMP => Cytidine. CMP + H2O <=> Cytidine + Orthophosphate (R00511, EC 3.1.3.5). Catalysed by 5'/3'-nucleotidase: surE.
dCMP => Deoxycytidine. dCMP + H2O <=> Deoxycytidine + Orthophosphate (R01664, EC 3.1.3.5). Catalysed by 5'/3'-nucleotidase: surE.
2'-Deoxy-5-hydroxymethylcytidine-5'-diphosphate => 2'-Deoxy-5-hydroxymethylcytidine-5'-triphosphate. 2'-Deoxy-5-hydroxymethylcytidine-5'-diphosphate + ATP <=> 2'-Deoxy-5-hydroxymethylcytidine-5'-triphosphate + ADP (R00139, EC 2.7.4.6). Catalysed by nucleoside-diphosphate kinase: WBP_0853.
dCTP => dUTP. dCTP + H2O <=> dUTP + Ammonia (R02325, EC 3.5.4.13). Catalysed by dCTP deaminase: dcd (WBP_0547).
3'-UMP => Uridine. 3'-UMP + H2O <=> Uridine + Orthophosphate (R01877, EC 3.1.3.6). Catalysed by 5'/3'-nucleotidase: surE.
3'-CMP => Cytidine. 3'-CMP + H2O <=> Cytidine + Orthophosphate (R02370, EC 3.1.3.6). Catalysed by 5'/3'-nucleotidase: surE.

The pathway described above: Pyrimidine metabolism - Wolbachia endosymbiont of Brugia pahangi
KEGG pathway web00240
Class: Metabolism > Nucleotide metabolism

## Modules complete in this genome
Pyrimidine ribonucleotide biosynthesis, UMP => UDP/UTP,CDP/CTP (M00052)
Deoxyribonucleotide biosynthesis, ADP/GDP/CDP/UDP => dATP/dGTP/dCTP/dUTP (M00053)
Pyrimidine deoxyribonucleotide biosynthesis, UDP => dTTP (M00938)
